AGORA2 Escherichia coli 3 2608: Sphingolipid metabolism
Organism: Escherichia coli 3 2608
10 reactions and 6 genes.

1. N-Acetyl-D-galactosaminyl-(N-acetylneuraminyl)-D-galactosyl-D-glucosylceramide Hydrolase (AGAGGCERH)
   N-Acetyl-D-galactosaminyl-1,4-beta-N-acetylneuraminyl-2,3-alpha-D- galactosyl-1,4-beta-D-glucosylceramide + H2O <-> N-acetylneuraminate + GA2  (cytosol)
   Genes: WP_000871519.1

2. (N-Acetylneuraminyl)-D-galactosyl-D-glucosylceramide hydrolase (DGALGCH)
   beta-D-Galactosyl-1,4-beta-D-glucosylceramide + N-acetylneuraminate <-> alpha-N-acetylneuraminosyl-(2->3)-beta-D-galactosyl-(1->4)-beta-D-glucosylceramide(1-) + H2O  (cytosol)
   Genes: WP_000871519.1

3. beta-D-Galactosyl-1,4-beta-D-glucosylceramide galactohydrolase (BGBGCGH)
   beta-D-Galactosyl-1,4-beta-D-glucosylceramide + H2O <-> D-Galactose + D-glucosyl-N-acylsphingosine  (cytosol)
   Genes: EC32608_RS03900

4. beta-D-Galactosyl-1,4-beta-D-glucosylceramide galactohydrolase (BGSLGCGH)
   beta-D-Galactosyl-1,4-beta-D-glucosylceramide + H2O <-> beta D-Galactose + D-glucosyl-N-acylsphingosine  (cytosol)
   Genes: EC32608_RS03900

5. Sialidase, Cytosol (Neu2) (NEU21)
   N-acetylneuraminosyl-D-galactosyl-N-acetyl-D-galactosaminyl-(N-acetylneuraminosyl)-D-galactosyl-D-glucosylceramide dianion + H2O -> N-acetylneuraminate + ganglioside GM1  (cytosol)
   Genes: WP_000871519.1

6. Serine C-Palmitoyltransferase (SERPT), EC 2.3.1.50
   H+ + Palmitoyl-CoA (n-C16:0CoA) + L-serine -> (2S)-1-hydroxy-3-oxooctadecan-2-aminium + CO2 + CoA  (cytosol)
   Genes: WP_000184821.1
   KEGG R01281; MetaNetX MNXR104347

7. S-Adenosyl-L-Methionine:Methylethanolamine Phosphate N-Methyltransferase (r0788), EC 2.1.1.103
   N-methylethanolaminium phosphate(1-) + S-Adenosyl-L-methionine <-> Phosphodimethylethanolamine + S-Adenosyl-L-homocysteine + 2 H+  (cytosol)
   Genes: WP_000139031.1
   KEGG R06868; MetaNetX MNXR105385

8. S-Adenosyl-L-Methionine:Phosphodimethylethanolamine N-Methyltransferase (r0789), EC 2.1.1.103
   Phosphodimethylethanolamine + S-Adenosyl-L-methionine <-> S-Adenosyl-L-homocysteine + choline phosphate(1-)  (cytosol)
   Genes: WP_000139031.1
   KEGG R06869; MetaNetX MNXR105386

9. Sphingomyelin Phosphodiesterase (HMR_0795), EC 3.1.4.12
   H2O + sphingomyelin betaine -> choline phosphate(1-) + N-acylsphingosine + H+  (cytosol)
   Genes: EC32608_RS06345

10. Sphingomyelin Synthase (Homo Sapiens) (SMS)
   N-acylsphingosine + Phosphatidylcholine -> diglyceride + sphingomyelin betaine  (cytosol)
   Genes: WP_000461661.1
   MetaNetX MNXR104453